One subsystem of Pseudomonas_E_yamanorum_MAG_01__testmultiplegenomes_RAST_fbamodel_SEED_model (TheMEMOLab/SalmonMicrobialGenomeAtlas_SMGA), a genome-scale metabolic model of an organism or community that the file does not name: 4 reactions and 8 genes.
The model file names no subsystems; reactions are grouped by the subsystem or pathway that their identifiers have in BiGG, VMH, KEGG or MetaCyc, so a group may be only a fragment of its pathway.

reaction | equation | compartment | EC | gene rule | PMID
(2-Aminoethyl)phosphonate:pyruvate aminotransferase | Pyruvate + Ciliatine <=> L-Alanine + Phosphonoacetaldehyde | cytosol_0 | 2.6.1.37 | Pseudomonas_E_yamanorum_MAG_01__testmultiplegenomes.RAST.CDS.1316 | -
2-Phosphonoacetaldehyde phosphonohydrolase | H2O + Phosphonoacetaldehyde => Phosphate + H+ + Acetaldehyde | cytosol_0 | 3.11.1.1 | Pseudomonas_E_yamanorum_MAG_01__testmultiplegenomes.RAST.CDS.1317 or Pseudomonas_E_yamanorum_MAG_01__testmultiplegenomes.RAST.CDS.665 | -
ATP:methylphosphonate 5-triphosphoribosyltransferase | ATP + (methyl)phosphonate => Adenine + RPnTP | cytosol_0 | 2.7.8.37 | Pseudomonas_E_yamanorum_MAG_01__testmultiplegenomes.RAST.CDS.2285 or Pseudomonas_E_yamanorum_MAG_01__testmultiplegenomes.RAST.CDS.2286 or Pseudomonas_E_yamanorum_MAG_01__testmultiplegenomes.RAST.CDS.2289 or Pseudomonas_E_yamanorum_MAG_01__testmultiplegenomes.RAST.CDS.2284 | -
RXN0-6733 | H2O + RPnTP => PPi + 2 H+ + 1-O-(methylphosphinato)-5-O-phosphonato-alpha-D-ribofuranose | cytosol_0 | 3.6.1.63 | Pseudomonas_E_yamanorum_MAG_01__testmultiplegenomes.RAST.CDS.2290 | -

Genes: Pseudomonas_E_yamanorum_MAG_01__testmultiplegenomes.RAST.CDS.1317, Pseudomonas_E_yamanorum_MAG_01__testmultiplegenomes.RAST.CDS.665, Pseudomonas_E_yamanorum_MAG_01__testmultiplegenomes.RAST.CDS.1316, Pseudomonas_E_yamanorum_MAG_01__testmultiplegenomes.RAST.CDS.2285, Pseudomonas_E_yamanorum_MAG_01__testmultiplegenomes.RAST.CDS.2286, Pseudomonas_E_yamanorum_MAG_01__testmultiplegenomes.RAST.CDS.2289, Pseudomonas_E_yamanorum_MAG_01__testmultiplegenomes.RAST.CDS.2284, Pseudomonas_E_yamanorum_MAG_01__testmultiplegenomes.RAST.CDS.2290

Subsystem: Phosphonate and phosphinate metabolism